One subsystem of Model Exported from COBRA Toolbox (hongzhonglu/yeast_GEM_multi_omics_analysis), a genome-scale metabolic model of Saccharomyces cerevisiae S288C: 12 reactions and 11 genes.

1. thiosulfate:cyanide sulfurtranserase
   hydrogen cyanide + thiosulfate ⇌ 2 H+ + sulphite + thiocyanate  (cytoplasm)
   Genes: TUM1 [YOR251C] or RDL1 [YOR285W] or RDL2 [YOR286W]
   Note: added after new annotation (PR #142) | MetaNetX ID curated (PR #220) | model.S(606,3687) curated (PR #222)

2. hypotaurine:NAD+ oxidoreductase
   H2O + NAD + hypotaurine → H+ + NADH + taurine  (cytoplasm)

3. FMNH2-dependent alkanesulfonate monooxygenase
   FMNH2 + oxygen + 2-hydroxyethane-1-sulfonate → FMN + glycolaldehyde + 2 H+ + H2O + sulphite  (cytoplasm)

4. sulfite reductase (NADPH2)
   4 H+ + 3 NADPH + sulphite → 3 H2O + hydrogen sulfide + 3 NADP(+)  (cytoplasm)
   Genes: MET10 [YFR030W] and MET5 [YJR137C]
   Note: model.S(601,786) curated (PR #222)

5. Hydrogen sulfide oxidation
   hydrogen sulfide + 2 oxygen → H+ + sulphate  (cytoplasm)
   Note: added after the Biolog update (PR #149); general sulfur metabolism_S Source

6. sulfate adenylyltransferase (ADP)
   ADP + H+ + sulphate → 5'-adenylyl sulfate + phosphate  (cytoplasm)
   Genes: APA1 [YCL050C]

7. adenylyl-sulfate kinase
   5'-adenylyl sulfate + ATP → 3'-phospho-5'-adenylyl sulfate + ADP + H+  (cytoplasm)
   Genes: MET14 [YKL001C]

8. phosphoadenylyl-sulfate reductase (thioredoxin)
   3'-phospho-5'-adenylyl sulfate + TRX1 → adenosine 3',5'-bismonophosphate + H+ + sulphite + TRX1 disulphide  (cytoplasm)
   Genes: (TRX2 [YGR209C] and MET16 [YPR167C]) or (TRX1 [YLR043C] and MET16 [YPR167C])
   Note: model.S(601,680) curated (PR #222)

9. 3',5'-bisphosphate nucleotidase
   adenosine 3',5'-bismonophosphate + H2O → AMP + phosphate  (cytoplasm)
   Genes: MET22 [YOL064C]

10. 3-mercaptopyruvate sulfurtransferase
   TRX1 + 3-mercaptopyruvate ⇌ hydrogen sulfide + pyruvate + TRX1 disulphide  (cytoplasm)
   Genes: TUM1 [YOR251C]
   Note: Sulfur volatiles curation (PR #296)

11. trithionate thiosulfohydrolase
   H2O + trithionate ⇌ sulphate + thiosulfate  (cytoplasm)
   Note: Sulfur volatiles curation (PR #296)

12. L-cysteine:2-oxoglutarate aminotransferase
   2-oxoglutarate + L-cysteine ⇌ L-glutamate + 3-mercaptopyruvate  (cytoplasm)
   Note: Sulfur volatiles curation (PR #296)

Subsystem: Sulfur metabolism